KBase model GCF_000010305.1: Reactions with no subsystem (part 1 of 2)
Organism: Gemmatimonas aurantiaca T-27
194 reactions and 191 genes.

- ATP + CoA + fa6 → PPi + AMP + fa6coa in the cytosol. FACOAL160(ISO) (EC 6.2.1.3), encoded by GAU_RS03325 and GAU_RS01775.
- fa6coa + 1-isohexadecanoyl-sn-glycerol 3-phosphate → CoA + H+ + 1,2-diisohexadecanoyl-sn-glycerol 3-phosphate in the cytosol. isohexadecanoyl-1-acylglycerol-3-phosphate O-acyltransferase (EC 2.3.1.51), encoded by GAU_RS00250 and GAU_RS01915 and GAU_RS06635 and GAU_RS19240.
- CTP + 1,2-diisohexadecanoyl-sn-glycerol 3-phosphate ⇌ PPi + H+ + CDP-1,2-diisohexadecanoylglycerol in the cytosol. isohexadecanoyl-phosphatidate cytidylyltransferase (EC 2.7.7.41), encoded by GAU_RS09075.
- L-Serine + CDP-1,2-diisohexadecanoylglycerol → CMP + 2 H+ + Diisohexadecanoylphosphatidylserine in the cytosol. isohexadecanoyl-CDPdiacylglycerol-serine O-phosphatidyltransferase (EC 2.7.8.8), encoded by GAU_RS08890.
- 2 H+ + Diisohexadecanoylphosphatidylserine ⇌ CO2 + Diisohexadecanoylphosphatidylethanolamine in the cytosol. isohexadecanoyl-phosphatidylserine decarboxylase (EC 4.1.1.65), encoded by GAU_RS08885.
- Glycerol-3-phosphate + CDP-1,2-diisohexadecanoylglycerol ⇌ CMP + Diisohexadecanoylphosphatidylglycerophosphate in the cytosol. isohexadecanoyl-CDPdiacylglycerol:sn-glycerol-3-phosphate 3-phosphatidyltransferase (EC 2.7.8.5), encoded by GAU_RS10250 and GAU_RS13390 and GAU_RS20495.
- Glycerol-3-phosphate + fa6coa → CoA + 1-isohexadecanoyl-sn-glycerol 3-phosphate in the cytosol. isohexadecanoyl-glycerol-3-phosphate O-acyltransferase (EC 2.3.1.15), encoded by GAU_RS08420 and GAU_RS08220.
- CoA + 2 H+ + 14-methyl-pentadecanoyl-ACP ⇌ fa6coa + ACP in the cytosol. 14-methyl-pentadecanoyl-ACP:[acyl-carrier-protein] transferase (EC 2.3.1.0), encoded by GAU_RS08410.
- CoA + Myristoyl-ACP ⇌ Myristoyl-CoA + ACP in the cytosol. [Acyl-carrier-protein] acetyltransferase, encoded by GAU_RS08410.
- Glycerol-3-phosphate + Myristoyl-CoA → CoA + 1-tetradecanoyl-sn-glycerol 3-phosphate in the cytosol. myristoyl-glycerol-3-phosphate O-acyltransferase (EC 2.3.1.15), encoded by GAU_RS08420 and GAU_RS08220.
- H+ + Myristoyl-CoA + 1-tetradecanoyl-sn-glycerol 3-phosphate → CoA + 1,2-ditetradecanoyl-sn-glycerol 3-phosphate in the cytosol. myristoyl-1-acylglycerol-3-phosphate O-acyltransferase (EC 2.3.1.51), encoded by GAU_RS06635 and GAU_RS01915 and GAU_RS19240 and GAU_RS00250.
- CoA + H+ + Octodecanoyl-ACP ⇌ strcoa + ACP in the cytosol. stearyl-ACP:[acyl-carrier-protein] transferase (EC 2.3.1.3), encoded by GAU_RS08410.
- H+ + strcoa + 1-octadecanoyl-sn-glycerol 3-phosphate → CoA + 1,2-dioctadecanoyl-sn-glycerol 3-phosphate in the cytosol. stearoyl-1-acylglycerol-3-phosphate O-acyltransferase (EC 2.3.1.51), encoded by GAU_RS06635 and GAU_RS01915 and GAU_RS19240 and GAU_RS00250.
- CoA + 2 H+ + 13-methyl-tetra-decanoyl-ACP ⇌ fa3coa + ACP in the cytosol. 13-methyl-tetra-decanoyl-ACP:[acyl-carrier-protein] transferase (EC 2.3.1.0), encoded by GAU_RS08410.
- Glycerol-3-phosphate + fa3coa → CoA + 1-isopentadecanoyl-sn-glycerol 3-phosphate in the cytosol. isopentadecanoyl-glycerol-3-phosphate O-acyltransferase (EC 2.3.1.15), encoded by GAU_RS08420 and GAU_RS08220.
- fa3coa + 1-isopentadecanoyl-sn-glycerol 3-phosphate → CoA + H+ + 1,2-diisopentadecanoyl-sn-glycerol 3-phosphate in the cytosol. isopentadecanoyl-1-acylglycerol-3-phosphate O-acyltransferase (EC 2.3.1.51), encoded by GAU_RS00250 and GAU_RS01915 and GAU_RS06635 and GAU_RS19240.
- CTP + 1,2-diisopentadecanoyl-sn-glycerol 3-phosphate ⇌ PPi + H+ + CDP-1,2-diisopentadecanoylglycerol in the cytosol. isopentadecanoyl-phosphatidate cytidylyltransferase (EC 2.7.7.41), encoded by GAU_RS09075.
- Glycerol-3-phosphate + CDP-1,2-diisopentadecanoylglycerol ⇌ CMP + Diisopentadecanoylphosphatidylglycerophosphate in the cytosol. isopentadecanoyl-CDPdiacylglycerol:sn-glycerol-3-phosphate 3-phosphatidyltransferase (EC 2.7.8.5), encoded by GAU_RS10250 and GAU_RS13390 and GAU_RS20495.
- L-Serine + CDP-1,2-diisopentadecanoylglycerol → CMP + 2 H+ + Diisopentadecanoylphosphatidylserine in the cytosol. isopentadecanoyl-CDPdiacylglycerol-serine O-phosphatidyltransferase (EC 2.7.8.8), encoded by GAU_RS08890.
- 2 H+ + Diisopentadecanoylphosphatidylserine ⇌ CO2 + Diisopentadecanoylphosphatidylethanolamine in the cytosol. isopentadecanoyl-phosphatidylserine decarboxylase (EC 4.1.1.65), encoded by GAU_RS08885.
- 2-Methylbutyryl-CoA + ACP ⇌ CoA + H+ + 2-methylbutyryl-ACP in the cytosol. 2-methylbutanoyl-CoA:[acyl-carrier-protein] transferase (EC 2.3.1.0), encoded by GAU_RS08410.
- Malonyl-acyl-carrierprotein- + 2-methylbutyryl-ACP → CO2 + ACP + 4-methyl-3-oxo-hexanoyl-ACP in the cytosol. 4-methyl-3-oxo-hexanoyl-ACP:malonyl-[acyl-carrier-protein] C-acyltransferase (decarboxylating) (EC 2.3.1.0), encoded by GAU_RS13320 and GAU_RS08415 and GAU_RS16200 and GAU_RS08395 and GAU_RS18035.
- Isobutyryl-CoA + ACP ⇌ CoA + H+ + isobutyryl-ACP in the cytosol. 2-methylpropionyl-CoA:[acyl-carrier-protein] transferase (EC 2.3.1.0), encoded by GAU_RS08410.
- Malonyl-acyl-carrierprotein- + isobutyryl-ACP → CO2 + ACP + 4-methyl-3-oxo-pentanoyl-ACP in the cytosol. 2-methylpropionyl-ACP:malonyl-[acyl-carrier-protein] C-acyltransferase (decarboxylating) (EC 2.3.1.0), encoded by GAU_RS13320 and GAU_RS08415 and GAU_RS16200 and GAU_RS08395 and GAU_RS18035.
- CoA + 2 H+ + 14-methyl-hexa-decanoyl-ACP ⇌ fa12coa + ACP in the cytosol. 14-methyl-hexa-decanoyl-ACP:[acyl-carrier-protein] transferase (EC 2.3.1.0), encoded by GAU_RS08410.
- fa12coa + 1-anteisoheptadecanoyl-sn-glycerol 3-phosphate → CoA + H+ + 1,2-dianteisoheptadecanoyl-sn-glycerol 3-phosphate in the cytosol. anteisoheptadecanoyl-1-acylglycerol-3-phosphate O-acyltransferase (EC 2.3.1.51), encoded by GAU_RS06635 and GAU_RS01915 and GAU_RS19240 and GAU_RS00250.
- CTP + 1,2-dianteisoheptadecanoyl-sn-glycerol 3-phosphate ⇌ PPi + H+ + CDP-1,2-dianteisoheptadecanoylglycerol in the cytosol. anteisoheptadecanoyl-phosphatidate cytidylyltransferase (EC 2.7.7.41), encoded by GAU_RS09075.
- L-Serine + CDP-1,2-dianteisoheptadecanoylglycerol → CMP + 2 H+ + Dianteisoheptadecanoylphosphatidylserine in the cytosol. anteisoheptadecanoyl-CDPdiacylglycerol-serine O-phosphatidyltransferase (EC 2.7.8.8), encoded by GAU_RS08890.
- 2 H+ + Dianteisoheptadecanoylphosphatidylserine ⇌ CO2 + Dianteisoheptadecanoylphosphatidylethanolamine in the cytosol. anteisoheptadecanoyl-phosphatidylserine decarboxylase (EC 4.1.1.65), encoded by GAU_RS08885.
- 35.5403 H2O + 40.1102 ATP + 0.00309647 NAD + 0.00309647 NADP + 0.00309647 CoA + 0.00309647 FAD + 0.00309647 Pyridoxal phosphate + 0.00309647 S-Adenosyl-L-methionine + 0.219088 L-Glutamate + 0.00309647 Heme + 0.00309647 Mn2+ + 0.50987 Glycine + 0.00309647 Zn2+ + 0.427934 L-Alanine + 0.135407 GTP + 0.285438 L-Lysine + 0.200831 L-Aspartate + 0.00309647 GSH + 0.00309647 Sulfate + 0.246697 L-Arginine + 0.0841036 CTP + 0.219088 L-Glutamine + 0.179456 L-Serine + 0.00309647 TPP + 0.00309647 Cu2+ + 0.127801 L-Methionine + 0.0908319 UTP + 0.00309647 Ca2+ + 0.0472019 L-Tryptophan + 0.154519 L-Phenylalanine + 0.120677 L-Tyrosine + 0.0761465 L-Cysteine + 0.00309647 Tetrahydrofolate + 0.00309647 Cl- + 0.375389 L-Leucine + 0.0114371 dATP + 0.00309647 Putrescine + 0.0792636 L-Histidine + 0.184355 L-Proline + 0.200831 L-Asparagine + 0.00309647 Co2+ + 0.352233 L-Valine + 0.211073 L-Threonine + 0.00309647 Calomide + 0.00309647 10-Formyltetrahydrofolate + 0.00309647 K+ + 0.00309647 Riboflavin + 0.0205995 dGTP + 0.00309647 Mg + 0.00309647 Spermidine + 0.241799 L-Isoleucine + 0.00309647 5-Methyltetrahydrofolate + 0.0205995 dCTP + 0.0114371 TTP + 0.00309647 Siroheme + 0.0250106 Bactoprenyl diphosphate + 0.00309647 Fe2+ + 0.00309647 fe3 + 0.00309647 ACP + 0.00309647 2-Demethylmenaquinone 8 + 0.0250106 core oligosaccharide lipid A + 0.00309647 Menaquinone 8 + 0.010648 phosphatidylethanolamine dioctadecanoyl + 0.010648 Phosphatidylglycerol dioctadecanoyl + 0.00309647 Ubiquinone-8 + 0.0250106 Peptidoglycan polymer (n subunits) + 0.010648 Diisoheptadecanoylphosphatidylethanolamine + 0.010648 Dianteisoheptadecanoylphosphatidylethanolamine + 0.010648 Diisoheptadecanoylphosphatidylglycerol + 0.010648 Dianteisoheptadecanoylphosphatidylglycerol + 0.010648 Stearoylcardiolipin (B. subtilis) + 0.010648 Isoheptadecanoylcardiolipin (B. subtilis) + 0.010648 Anteisoheptadecanoylcardiolipin (B. subtilis) + Protein biosynthesis + DNA replication + RNA transcription → 40 ADP + 39.9969 Phosphate + 0.484591 PPi + 40 H+ + 0.00309647 Dimethylbenzimidazole + 0.00309647 Cobinamide + Biomass + 0.00309647 apo-ACP + 0.0250106 Peptidoglycan polymer (n-1 subunits) in the cytosol. GramNegativeBiomass auto biomass, no gene assigned.
- Undecaprenyl-diphospho-N-acetylmuramoyl--N-acetylglucosamine-L-ala-D-glu-meso-2-6-diaminopimeloyl-D-ala-D-ala + Peptidoglycan polymer (n-1 subunits) ⇌ Bactoprenyl diphosphate + Peptidoglycan polymer (n subunits) in the cytosol. Peptidoglycan subunit synthesis, encoded by GAU_RS02305 and GAU_RS03280 and GAU_RS14290.
- Glycerol-3-phosphate + CDP-1,2-dianteisoheptadecanoylglycerol ⇌ CMP + Dianteisoheptadecanoylphosphatidylglycerophosphate in the cytosol. anteisoheptadecanoyl-CDPdiacylglycerol:sn-glycerol-3-phosphate 3-phosphatidyltransferase (EC 2.7.8.5), encoded by GAU_RS10250 and GAU_RS13390 and GAU_RS20495.
- H2O + Dianteisoheptadecanoylphosphatidylglycerophosphate → Phosphate + H+ + Dianteisoheptadecanoylphosphatidylglycerol in the cytosol. anteisoheptadecanoyl-Phosphatidylglycerophosphate phosphohydrolase (EC 3.1.3.27), no gene assigned.
- 2 Dianteisoheptadecanoylphosphatidylglycerol ⇌ Glycerol + Anteisoheptadecanoylcardiolipin (B. subtilis) in the cytosol. anteisoheptadecanoyl-cardiolipin synthase, encoded by GAU_RS21530.
- 2 Phosphatidylglycerol dioctadecanoyl ⇌ Glycerol + Stearoylcardiolipin (B. subtilis) in the cytosol. stearoyl-cardiolipin synthase, encoded by GAU_RS21530.
- 2 Diisoheptadecanoylphosphatidylglycerol ⇌ Glycerol + Isoheptadecanoylcardiolipin (B. subtilis) in the cytosol. isoheptadecanoyl-cardiolipin synthase, encoded by GAU_RS21530.
- 2 Phosphatidylglycerol ditetradecanoyl ⇌ Glycerol + Myristoylcardiolipin (B. subtilis) in the cytosol. myristoyl-cardiolipin synthase, encoded by GAU_RS21530.
- 2 Diisohexadecanoylphosphatidylglycerol ⇌ Glycerol + Isohexadecanoylcardiolipin (B. subtilis) in the cytosol. isohexadecanoyl-cardiolipin synthase, encoded by GAU_RS21530.
- 2 Diisopentadecanoylphosphatidylglycerol ⇌ Glycerol + Isopentadecanoylcardiolipin (B. subtilis) in the cytosol. isopentadecanoyl-cardiolipin synthase, encoded by GAU_RS21530.
- 2 Phosphatidylglycerol dihexadecanoyl ⇌ Glycerol + Palmitoylcardiolipin (B. subtilis) in the cytosol. palmitoyl-cardiolipin synthase, encoded by GAU_RS21530.
- 2 Diisotetradecanoylphosphatidylglycerol ⇌ Glycerol + Isotetradecanoylcardiolipin (B. subtilis) in the cytosol. isotetradecanoyl-cardiolipin synthase, encoded by GAU_RS21530.
- 2 Dianteisopentadecanoylphosphatidylglycerol ⇌ Glycerol + Anteisopentadecanoylcardiolipin (B. subtilis) in the cytosol. anteisopentadecanoyl-cardiolipin synthase, encoded by GAU_RS21530.
- Glycerol-3-phosphate + fa12coa → CoA + 1-anteisoheptadecanoyl-sn-glycerol 3-phosphate in the cytosol. anteisoheptadecanoyl-glycerol-3-phosphate O-acyltransferase (EC 2.3.1.15), encoded by GAU_RS08420 and GAU_RS08220.
- CoA + 2 H+ + 12-methyl-tetra-decanoyl-ACP ⇌ fa4coa + ACP in the cytosol. 12-methyl-tetra-decanoyl-ACP:[acyl-carrier-protein] transferase (EC 2.3.1.0), encoded by GAU_RS08410.
- Glycerol-3-phosphate + fa4coa → CoA + 1-anteisopentadecanoyl-sn-glycerol 3-phosphate in the cytosol. anteisopentadecanoyl-glycerol-3-phosphate O-acyltransferase (EC 2.3.1.15), encoded by GAU_RS08420 and GAU_RS08220.
- fa4coa + 1-anteisopentadecanoyl-sn-glycerol 3-phosphate → CoA + H+ + 1,2-dianteisopentadecanoyl-sn-glycerol 3-phosphate in the cytosol. anteisopentadecanoyl-1-acylglycerol-3-phosphate O-acyltransferase (EC 2.3.1.51), encoded by GAU_RS06635 and GAU_RS01915 and GAU_RS19240 and GAU_RS00250.
- CTP + 1,2-dianteisopentadecanoyl-sn-glycerol 3-phosphate ⇌ PPi + H+ + CDP-1,2-dianteisopentadecanoylglycerol in the cytosol. anteisopentadecanoyl-phosphatidate cytidylyltransferase (EC 2.7.7.41), encoded by GAU_RS09075.
- L-Serine + CDP-1,2-dianteisopentadecanoylglycerol → CMP + 2 H+ + Dianteisopentadecanoylphosphatidylserine in the cytosol. anteisopentadecanoyl-CDPdiacylglycerol-serine O-phosphatidyltransferase (EC 2.7.8.8), encoded by GAU_RS08890.
- 2 H+ + Dianteisopentadecanoylphosphatidylserine ⇌ CO2 + Dianteisopentadecanoylphosphatidylethanolamine in the cytosol. anteisopentadecanoyl-phosphatidylserine decarboxylase (EC 4.1.1.65), encoded by GAU_RS08885.
- Glycerol-3-phosphate + CDP-1,2-dianteisopentadecanoylglycerol ⇌ CMP + Dianteisopentadecanoylphosphatidylglycerophosphate in the cytosol. anteisopentadecanoyl-CDPdiacylglycerol:sn-glycerol-3-phosphate 3-phosphatidyltransferase (EC 2.7.8.5), encoded by GAU_RS10250 and GAU_RS13390 and GAU_RS20495.
- CoA + 2 H+ + 12-methyl-tridecanoyl-ACP ⇌ fa1coa + ACP in the cytosol. 12-methyl-tridecanoyl-ACP:[acyl-carrier-protein] transferase (EC 2.3.1.0), encoded by GAU_RS08410.
- fa1coa + 1-isotetradecanoyl-sn-glycerol 3-phosphate → CoA + H+ + 1,2-diisotetradecanoyl-sn-glycerol 3-phosphate in the cytosol. isotetradecanoyl-1-acylglycerol-3-phosphate O-acyltransferase (EC 2.3.1.51), encoded by GAU_RS01915 and GAU_RS06635 and GAU_RS19240 and GAU_RS00250.
- CTP + 1,2-diisotetradecanoyl-sn-glycerol 3-phosphate ⇌ PPi + H+ + CDP-1,2-diisotetradecanoylglycerol in the cytosol. isotetradecanoyl-phosphatidate cytidylyltransferase (EC 2.7.7.41), encoded by GAU_RS09075.
- L-Serine + CDP-1,2-diisotetradecanoylglycerol → CMP + 2 H+ + Diisotetradecanoylphosphatidylserine in the cytosol. isotetradecanoyl-CDPdiacylglycerol-serine O-phosphatidyltransferase (EC 2.7.8.8), encoded by GAU_RS08890.
- 2 H+ + Diisotetradecanoylphosphatidylserine ⇌ CO2 + Diisotetradecanoylphosphatidylethanolamine in the cytosol. isotetradecanoyl-phosphatidylserine decarboxylase (EC 4.1.1.65), encoded by GAU_RS08885.
- Glycerol-3-phosphate + CDP-1,2-diisotetradecanoylglycerol ⇌ CMP + Diisotetradecanoylphosphatidylglycerophosphate in the cytosol. isotetradecanoyl-CDPdiacylglycerol:sn-glycerol-3-phosphate 3-phosphatidyltransferase (EC 2.7.8.5), encoded by GAU_RS10250 and GAU_RS13390 and GAU_RS20495.
- Glycerol-3-phosphate + fa1coa → CoA + 1-isotetradecanoyl-sn-glycerol 3-phosphate in the cytosol. isotetradecanoyl-glycerol-3-phosphate O-acyltransferase (EC 2.3.1.15), encoded by GAU_RS08420 and GAU_RS08220.
- CoA + 2 H+ + 15-methyl-hexa-decanoyl-ACP ⇌ fa11coa + ACP in the cytosol. 15-methyl-hexa-decanoyl-ACP:[acyl-carrier-protein] transferase (EC 2.3.1.0), encoded by GAU_RS08410.
- Glycerol-3-phosphate + fa11coa → CoA + 1-isoheptadecanoyl-sn-glycerol 3-phosphate in the cytosol. isoheptadecanoyl-glycerol-3-phosphate O-acyltransferase (EC 2.3.1.15), encoded by GAU_RS08420 and GAU_RS08220.
- fa11coa + 1-isoheptadecanoyl-sn-glycerol 3-phosphate → CoA + H+ + 1,2-diisoheptadecanoyl-sn-glycerol 3-phosphate in the cytosol. isoheptadecanoyl-1-acylglycerol-3-phosphate O-acyltransferase (EC 2.3.1.51), encoded by GAU_RS00250 and GAU_RS01915 and GAU_RS06635 and GAU_RS19240.
- CTP + 1,2-diisoheptadecanoyl-sn-glycerol 3-phosphate ⇌ PPi + H+ + CDP-1,2-diisoheptadecanoylglycerol in the cytosol. isoheptadecanoyl-phosphatidate cytidylyltransferase (EC 2.7.7.41), encoded by GAU_RS09075.
- L-Serine + CDP-1,2-diisoheptadecanoylglycerol → CMP + 2 H+ + Diisoheptadecanoylphosphatidylserine in the cytosol. isoheptadecanoyl-CDPdiacylglycerol-serine O-phosphatidyltransferase (EC 2.7.8.8), encoded by GAU_RS08890.
- 2 H+ + Diisoheptadecanoylphosphatidylserine ⇌ CO2 + Diisoheptadecanoylphosphatidylethanolamine in the cytosol. isoheptadecanoyl-phosphatidylserine decarboxylase (EC 4.1.1.65), encoded by GAU_RS08885.
- Glycerol-3-phosphate + CDP-1,2-diisoheptadecanoylglycerol ⇌ CMP + Diisoheptadecanoylphosphatidylglycerophosphate in the cytosol. isoheptadecanoyl-CDPdiacylglycerol:sn-glycerol-3-phosphate 3-phosphatidyltransferase (EC 2.7.8.5), encoded by GAU_RS10250 and GAU_RS13390 and GAU_RS20495.
- H2O + Diisoheptadecanoylphosphatidylglycerophosphate → Phosphate + H+ + Diisoheptadecanoylphosphatidylglycerol in the cytosol. isoheptadecanoyl-Phosphatidylglycerophosphate phosphohydrolase (EC 3.1.3.27), no gene assigned.
- Isovaleryl-CoA + ACP ⇌ CoA + H+ + isovaleryl-ACP in the cytosol. 3-methylbutanoyl-CoA:[acyl-carrier-protein] transferase (EC 2.3.1.0), encoded by GAU_RS08410.
- Malonyl-acyl-carrierprotein- + isovaleryl-ACP → CO2 + ACP + 5-methyl-3-oxo-hexanoyl-ACP in the cytosol. 3-methylbutanoyl-ACP:malonyl-[acyl-carrier-protein] C-acyltransferase (decarboxylating) (EC 2.3.1.0), encoded by GAU_RS13320 and GAU_RS08415 and GAU_RS16200 and GAU_RS08395 and GAU_RS18035.
- NADPH + H+ + 5-methyl-3-oxo-hexanoyl-ACP ⇌ NADP + 5-methyl-3-hydroxy-hexanoyl-ACP in the cytosol. 5-methyl-3-oxo-hexanoyl-ACP:NADP+ oxidoreductase (EC 1.1.1.0), encoded by GAU_RS01780 and GAU_RS18920 and GAU_RS09820 and GAU_RS08405 and GAU_RS16290 and GAU_RS11825 and GAU_RS19080 and GAU_RS10755.
- 5-methyl-3-hydroxy-hexanoyl-ACP → H2O + 5-methyl-trans-hex-2-enoyl-ACP in the cytosol. 5-methyl-3-hydroxy-hexanoyl-ACP hydro-lyase (EC 4.2.1.0), no gene assigned.
- NADH + H+ + 5-methyl-trans-hex-2-enoyl-ACP → NAD + 5-methyl-hexanoyl-ACP in the cytosol. 5-methyl-trans-hex-2-enoyl-ACP:NAD+ oxidoreductase (A-specific) (EC 1.3.1.0), encoded by GAU_RS18335.
- Malonyl-acyl-carrierprotein- + 5-methyl-hexanoyl-ACP → CO2 + ACP + 7-methyl-3-oxo-octanoyl-ACP in the cytosol. 5-methyl-hexanoyl-ACP:malonyl-[acyl-carrier-protein] C-acyltransferase (decarboxylating) (EC 2.3.1.0), encoded by GAU_RS13320 and GAU_RS08415 and GAU_RS16200 and GAU_RS08395 and GAU_RS18035.
- NADPH + H+ + 7-methyl-3-oxo-octanoyl-ACP ⇌ NADP + 7-methyl-3-hydroxy-octanoyl-ACP in the cytosol. 7-methyl-3-oxo-octanoyl-ACP:NADP+ oxidoreductase (EC 1.1.1.0), encoded by GAU_RS01780 and GAU_RS18920 and GAU_RS16290 and GAU_RS09820 and GAU_RS08405 and GAU_RS19080 and GAU_RS11825 and GAU_RS10755.
- 7-methyl-3-hydroxy-octanoyl-ACP → H2O + 7-methyl-trans-oct-2-enoyl-ACP in the cytosol. 7-methyl-3-hydroxy-octanoyl-ACP hydro-lyase (EC 4.2.1.0), no gene assigned.
- NADH + H+ + 7-methyl-trans-oct-2-enoyl-ACP → NAD + 7-methyl-octanoyl-ACP in the cytosol. 7-methyl-trans-oct-2-enoyl-ACP:NAD+ oxidoreductase (A-specific) (EC 1.3.1.0), encoded by GAU_RS18335.
- Malonyl-acyl-carrierprotein- + 7-methyl-octanoyl-ACP → CO2 + ACP + 9-methyl-3-oxo-decanoyl-ACP in the cytosol. 7-methyl-octanoyl-ACP:malonyl-[acyl-carrier-protein] C-acyltransferase (decarboxylating) (EC 2.3.1.0), encoded by GAU_RS13320 and GAU_RS08415 and GAU_RS16200 and GAU_RS08395 and GAU_RS18035.
- NADPH + H+ + 9-methyl-3-oxo-decanoyl-ACP ⇌ NADP + 9-methyl-3-hydroxy-decanoyl-ACP in the cytosol. 9-methyl-3-oxo-decanoyl-ACP:NADP+ oxidoreductase (EC 1.1.1.0), encoded by GAU_RS01780 and GAU_RS18920 and GAU_RS09820 and GAU_RS08405 and GAU_RS16290 and GAU_RS11825 and GAU_RS19080 and GAU_RS10755.
- 9-methyl-3-hydroxy-decanoyl-ACP → H2O + 9-methyl-trans-dec-2-enoyl-ACP in the cytosol. 9-methyl-3-hydroxy-decanoyl-ACP hydro-lyase (EC 4.2.1.0), no gene assigned.
- NADH + H+ + 9-methyl-trans-dec-2-enoyl-ACP → NAD + 9-methyl-decanoyl-ACP in the cytosol. 9-methyl-trans-dec-2-enoyl-ACP:NAD+ oxidoreductase (A-specific) (EC 1.3.1.0), encoded by GAU_RS18335.
- Malonyl-acyl-carrierprotein- + 9-methyl-decanoyl-ACP → CO2 + ACP + 11-methyl-3-oxo-dodecanoyl-ACP in the cytosol. 9-methyl-decanoyl-ACP:malonyl-[acyl-carrier-protein] C-acyltransferase (decarboxylating) (EC 2.3.1.0), encoded by GAU_RS13320 and GAU_RS08415 and GAU_RS16200 and GAU_RS08395 and GAU_RS18035.
- NADPH + H+ + 11-methyl-3-oxo-dodecanoyl-ACP ⇌ NADP + 11-methyl-3-hydroxy-dodecanoyl-ACP in the cytosol. 11-methyl-3-oxo-dodecanoyl-ACP:NADP+ oxidoreductase (EC 1.1.1.0), encoded by GAU_RS10755 and GAU_RS01780 and GAU_RS18920 and GAU_RS09820 and GAU_RS08405 and GAU_RS16290 and GAU_RS11825 and GAU_RS19080.
- 11-methyl-3-hydroxy-dodecanoyl-ACP → H2O + 11-methyl-trans-dodec-2-enoyl-ACP in the cytosol. 11-methyl-3-hydroxy-dodecanoyl-ACP hydro-lyase (EC 4.2.1.0), no gene assigned.
- NADH + H+ + 11-methyl-trans-dodec-2-enoyl-ACP → NAD + 11-methyl-dodecanoyl-ACP in the cytosol. 11-methyl-trans-dodec-2-enoyl-ACP:NAD+ oxidoreductase (A-specific) (EC 1.3.1.0), encoded by GAU_RS18335.
- Malonyl-acyl-carrierprotein- + 11-methyl-dodecanoyl-ACP → CO2 + ACP + 13-methyl-3-oxo-tetra-decanoyl-ACP in the cytosol. 11-methyl-dodecanoyl-ACP:malonyl-[acyl-carrier-protein] C-acyltransferase (decarboxylating) (EC 2.3.1.0), encoded by GAU_RS13320 and GAU_RS08415 and GAU_RS16200 and GAU_RS08395 and GAU_RS18035.
- NADPH + H+ + 13-methyl-3-oxo-tetra-decanoyl-ACP ⇌ NADP + 13-methyl-3-hydroxy-tetra-decanoyl-ACP in the cytosol. 13-methyl-3-oxo-tetra-decanoyl-ACP:NADP+ oxidoreductase (EC 1.1.1.0), encoded by GAU_RS01780 and GAU_RS18920 and GAU_RS09820 and GAU_RS08405 and GAU_RS16290 and GAU_RS11825 and GAU_RS19080 and GAU_RS10755.
- 13-methyl-3-hydroxy-tetra-decanoyl-ACP → H2O + 13-methyl-trans-tetra-dec-2-enoyl-ACP in the cytosol. 13-methyl-3-hydroxy-tetra-decanoyl-ACP hydro-lyase (EC 4.2.1.0), no gene assigned.
- NADH + H+ + 13-methyl-trans-tetra-dec-2-enoyl-ACP → NAD + 13-methyl-tetra-decanoyl-ACP in the cytosol. 13-methyl-trans-tetra-dec-2-enoyl-ACP:NAD+ oxidoreductase (A-specific) (EC 1.3.1.0), encoded by GAU_RS18335.
- Malonyl-acyl-carrierprotein- + 13-methyl-tetra-decanoyl-ACP → CO2 + ACP + 15-methyl-3-oxo-hexa-decanoyl-ACP in the cytosol. 13-methyl-tetra-decanoyl-ACP:malonyl-[acyl-carrier-protein] C-acyltransferase (decarboxylating) (EC 2.3.1.0), encoded by GAU_RS13320 and GAU_RS08415 and GAU_RS16200 and GAU_RS08395 and GAU_RS18035.
- NADPH + H+ + 15-methyl-3-oxo-hexa-decanoyl-ACP ⇌ NADP + 15-methyl-3-hydroxy-hexa-decanoyl-ACP in the cytosol. 15-methyl-3-oxo-hexa-decanoyl-ACP:NADP+ oxidoreductase (EC 1.1.1.0), encoded by GAU_RS01780 and GAU_RS18920 and GAU_RS16290 and GAU_RS09820 and GAU_RS08405 and GAU_RS19080 and GAU_RS11825 and GAU_RS10755.
- 15-methyl-3-hydroxy-hexa-decanoyl-ACP → H2O + 15-methyl-trans-hexa-dec-2-enoyl-ACP in the cytosol. 15-methyl-3-hydroxy-hexa-decanoyl-ACP hydro-lyase (EC 4.2.1.0), no gene assigned.
- NADH + H+ + 15-methyl-trans-hexa-dec-2-enoyl-ACP → NAD + 15-methyl-hexa-decanoyl-ACP in the cytosol. 15-methyl-trans-hexa-dec-2-enoyl-ACP:NAD+ oxidoreductase (A-specific) (EC 1.3.1.0), encoded by GAU_RS18335.
- NADPH + H+ + 4-methyl-3-oxo-pentanoyl-ACP ⇌ NADP + 4-methyl-3-hydroxy-pentanoyl-ACP in the cytosol. 4-methyl-3-oxo-pentanoyl-ACP:NADP+ oxidoreductase (EC 1.1.1.0), encoded by GAU_RS01780 and GAU_RS18920 and GAU_RS09820 and GAU_RS08405 and GAU_RS16290 and GAU_RS11825 and GAU_RS19080 and GAU_RS10755.
- NADPH + H+ + 4-methyl-3-oxo-hexanoyl-ACP ⇌ NADP + 4-methyl-3-hydroxy-hexanoyl-ACP in the cytosol. 4-methyl-3-oxo-hexanoyl-ACP:NADP+ oxidoreductase (EC 1.1.1.0), encoded by GAU_RS01780 and GAU_RS18920 and GAU_RS09820 and GAU_RS08405 and GAU_RS16290 and GAU_RS11825 and GAU_RS19080 and GAU_RS10755.